A KEGG organism pathway
Organism: Bacillus thuringiensis BMB171 (Prokaryotes > Bacteria > Bacilli > Bacillus)
The steps and any description are KEGG's general ones. This genome's genes are matched to them by orthology.

## Genes
- recJ (BMB171_C4072): single-stranded-DNA-specific exonuclease recJ [K07462; EC 3.1.-.-]
- ssb1 (BMB171_C5073): single-strand DNA-binding protein [K03111]
- recF (BMB171_C0004): recombination protein F [K03629]
- recO (BMB171_C3963): DNA repair protein RecO [K03584]
- recR (BMB171_C0020): recombination protein RecR [K06187]
- recA (BMB171_C3448): recombinase [K03553]
- polA (BMB171_C4230): DNA polymerase I [K02335; EC 2.7.7.7]
- ruvA (BMB171_C4082): Holliday junction DNA helicase motor [K03550]
- ruvB (BMB171_C4081): Holliday junction DNA helicase [K03551; EC 5.6.2.4]
- recG (BMB171_C3520): ATP-dependent DNA helicase recG [K03655; EC 5.6.2.4]
- BMB171_C4058: exodeoxyribonuclease V alpha chain [K03581; EC 3.1.11.5]
- dnaE (BMB171_C4246): DNA polymerase III DnaE [K02337; EC 2.7.7.7]
- polC (BMB171_C3483): DNA polymerase III PolC [K03763; EC 2.7.7.7]
- dnaN1 (BMB171_C0002): DNA polymerase III subunit beta [K02338; EC 2.7.7.7]
- dnaN2 (BMB171_C2416): DNA polymerase III subunit beta [K02338; EC 2.7.7.7]
- BMB171_P0084: DNA polymerase III, beta subunit [K02338; EC 2.7.7.7]
- dnaX (BMB171_C0018): DNA polymerase III subunits gamma and tau [K02343; EC 2.7.7.7]
- BMB171_P0137: DNA polymerase III, gamma and tau subunits [K02343; EC 2.7.7.7]
- holA (BMB171_C3987): DNA polymerase III subunit delta [K02340; EC 2.7.7.7]
- BMB171_P0073: hypothetical protein [K02340; EC 2.7.7.7]
- holB (BMB171_C0026): DNA polymerase III subunit delta' [K02341; EC 2.7.7.7]
- BMB171_P0141: DNA polymerase III, delta prime subunit [K02341; EC 2.7.7.7]
- BMB171_C3287: DNA polymerase III subunit epsilon tlpA [K02342; EC 2.7.7.7]
- priA (BMB171_C3533): primosome assembly protein PriA [K04066; EC 5.6.2.4]

The pathway described above: Homologous recombination - Bacillus thuringiensis BMB171
KEGG pathway btb03440
Class: Genetic Information Processing > Replication and repair

Homologous recombination (HR) is essential for the accurate repair of DNA double-strand breaks (DSBs), potentially lethal lesions. HR takes place in the late S-G2 phase of the cell cycle and involves the generation of a single-stranded region of DNA, followed by strand invasion, formation of a Holliday junction, DNA synthesis using the intact strand as a template, branch migration and resolution. It is investigated that RecA/Rad51 family proteins play a central role. The breast cancer susceptibility protein Brca2 and the RecQ helicase BLM (Bloom syndrome mutated) are tumor suppressors that maintain genome integrity, at least in part, through HR.
